Alanine, aspartate and glutamate metabolism in Gardnerella vaginalis
Subsystem of 2702.489 (emmamglass/bacterialvaginosis_interactions), a genome-scale metabolic model of Gardnerella vaginalis. It holds 9 reactions and 12 genes.
The model file names no subsystems; reactions are grouped by the subsystem or pathway that their identifiers have in BiGG, VMH, KEGG or MetaCyc, so a group may be only a fragment of its pathway.
Identifiers like gvg:HMPREF0421_20588 are KEGG genes, often of other species, which seem to stand in for this genome's matching genes.

1. ARGSS (rxn27717_c), EC 6.3.4.5
   Citrulline + ATP + L-Aspartate → L-Argininosuccinate + PPi + AMP + 2 H+  (cytosol)
   Genes: gvg:HMPREF0421_20588

2. 2-(Nomega-L-arginino)succinate arginine-lyase (fumarate-forming) (rxn27716_c), EC 4.3.2.1
   L-Argininosuccinate ⇌ L-Arginine + Fumarate  (cytosol)
   Genes: gvg:HMPREF0421_20589

3. 2-oxoglutarate-glutamate aminotransferase (rxn30355_c), EC 2.6.1.1
   L-Aspartate + 2-Oxoglutarate ⇌ Oxaloacetate + L-Glutamate  (cytosol)
   Genes: gvg:HMPREF0421_20325

4. GOGAT (rxn27889_c), EC 1.4.1.13
   NADP + 2 L-Glutamate ⇌ L-Glutamine + NADPH + 2-Oxoglutarate + H+  (cytosol)
   Genes: dtu:Dtur_1068

5. Glutamate Dehydrogenase 2 (rxn27887_c), EC 1.4.1.3, 1.4.1.4
   H2O + NADP + L-Glutamate ⇌ NADPH + NH3 + 2-Oxoglutarate + H+  (cytosol)
   Genes: dtu:Dtur_1068

6. ALT (rxn38029_c), EC 2.6.1.2
   2-Oxoglutarate + L-Alanine ⇌ Pyruvate + L-Glutamate  (cytosol)
   Genes: gvg:HMPREF0421_20798 or gvg:HMPREF0421_20226

7. Glutamate-Ammonia Ligase (rxn19836_c), EC 6.3.1.2
   ATP + NH3 + L-Glutamate → ADP + Phosphate + L-Glutamine + H+  (cytosol)
   Genes: gva:HMPREF0424_1112 or gvg:HMPREF0421_20432

8. GLUN (rxn30680_c), EC 3.5.1.2, 3.5.1.38, 6.3.5.4
   H2O + L-Glutamine → NH3 + L-Glutamate  (cytosol)
   Genes: gvg:HMPREF0421_20758 or haxi:HAALTHF_04080n or gvg:HMPREF0421_20757

9. Glucosamine--Fructose-6-Phosphate Aminotransferase (Isomerizing) (rxn32371_c), EC 2.6.1.16
   L-Glutamine + D-fructose-6-phosphate ⇌ L-Glutamate + D-Glucosamine phosphate  (cytosol)
   Genes: gvh:HMPREF9231_0647